One subsystem of Stanieria-Cyanosphaera (paromita98/RECONSTRUCTION-OF-GENOME-SCALE-METABOLIC-MODEL), a genome-scale metabolic model of Stanieria cyanosphaera: 6 reactions and 1 gene.

1. acyl-CoA oxidase (octadecanoyl-CoA), peroxisomal, EC 1.3.3.6
   H+ + O2 + strcoa → H2O2 + (2E)-Octadecenoyl-CoA  (cytosol)

2. acyl-CoA oxidase (hexadecanoyl-CoA), peroxisomal, EC 1.3.3.6
   O2 + Palmitoyl-CoA → H2O2 + (2E)-Hexadecenoyl-CoA  (cytosol)

3. acyl-CoA oxidase, EC 1.3.3.6
   O2 + Myristoyl-CoA → H2O2 + (2E)-Tetradecenoyl-CoA  (cytosol)

4. acyl-CoA oxidase (dodecanoyl-CoA), peroxisomal, EC 1.3.3.6
   O2 + Lauroyl-CoA → H2O2 + (2E)-Dodecenoyl-CoA  (cytosol)

5. acyl-CoA oxidase (decanoyl-CoA), peroxisomal, EC 1.3.3.6
   O2 + Decanoyl-CoA → H2O2 + (2E)-Decenoyl-CoA  (cytosol)

6. succinate-semialdehyde:NADP+ oxidoreductase (CoA-acylating), EC 1.2.1.76
   H+ + NADPH + Succinyl-CoA ⇌ NADP + CoA + 4-Oxobutanoate  (cytosol)
   Genes: NC_019748_1_3754502_3757075

Subsystem: crotonyl-CoA/ethylmalonyl-CoA/hydroxybutyryl-CoA cycle (engineered)